One subsystem of Achromobacter xylosoxidans GCA_001298795.1 (cristalzucsd/Achromobacter_xylosoxidans), a genome-scale metabolic model of Achromobacter xylosoxidans: 11 reactions and 11 genes.
The model file names no subsystems; reactions are grouped by the subsystem or pathway that their identifiers have in BiGG, VMH, KEGG or MetaCyc, so a group may be only a fragment of its pathway.

1. Sedoheptulose 1,7-bisphosphate D-glyceraldehyde-3-phosphate-lyase, EC 4.1.2.13
   Sedoheptulose 1,7-bisphosphate <-> Dihydroxyacetone phosphate + D-Erythrose 4-phosphate  (cytoplasm)
   Genes: G_CUJ15142__46__1 [CUJ15142.1]

2. Transaldolase, EC 2.2.1.2
   Glyceraldehyde 3-phosphate + Sedoheptulose 7-phosphate <-> D-Erythrose 4-phosphate + D-Fructose 6-phosphate  (cytoplasm)
   Genes: G_CUJ16732__46__1 [CUJ16732.1] or G_CUJ16732__46__1 [CUJ16732.1]

3. Transketolase, EC 2.2.1.1
   D-Xylulose 5-phosphate + D-Erythrose 4-phosphate <-> Glyceraldehyde 3-phosphate + D-Fructose 6-phosphate  (cytoplasm)
   Genes: (G_CUI65542__46__1 [CUI65542.1] and G_CUI65575__46__1 [CUI65575.1]) or G_CUJ13968__46__1 [CUJ13968.1]

4. Transketolase, EC 2.2.1.1
   Alpha-D-Ribose 5-phosphate + D-Xylulose 5-phosphate <-> Glyceraldehyde 3-phosphate + Sedoheptulose 7-phosphate  (cytoplasm)
   Genes: G_CUJ13968__46__1 [CUJ13968.1] or G_CUI65575__46__1 [CUI65575.1] or G_CUJ13968__46__1 [CUJ13968.1]

5. Ribose-5-phosphate isomerase, EC 5.3.1.6
   Alpha-D-Ribose 5-phosphate <-> D-Ribulose 5-phosphate  (cytoplasm)
   Genes: G_CUJ52495__46__1 [CUJ52495.1]

6. Ribulose 5-phosphate 3-epimerase, EC 5.1.3.1
   D-Ribulose 5-phosphate <-> D-Xylulose 5-phosphate  (cytoplasm)
   Genes: G_CUJ06164__46__1 [CUJ06164.1]

7. Glucose 6-phosphate dehydrogenase, EC 1.1.1.363, 1.1.1.49
   NADP+ + D-Glucose 6-phosphate <-> H+ + 6-phospho-D-glucono-1,5-lactone + NADPH  (cytoplasm)
   Genes: G_CUJ73239__46__1 [CUJ73239.1]

8. 6-phosphogluconolactonase, EC 3.1.1.31
   H2O + 6-phospho-D-glucono-1,5-lactone -> H+ + 6-Phospho-D-gluconate  (cytoplasm)
   Genes: G_CUJ45600__46__1 [CUJ45600.1]

9. 6-phosphogluconate dehydratase, EC 4.2.1.12
   6-Phospho-D-gluconate -> H2O + 2-Dehydro-3-deoxy-D-gluconate 6-phosphate  (cytoplasm)
   Genes: G_CUI74880__46__1 [CUI74880.1]

10. 2-dehydro-3-deoxy-phosphogluconate aldolase, EC 4.1.2.14, 4.1.2.55
   2-Dehydro-3-deoxy-D-gluconate 6-phosphate -> Glyceraldehyde 3-phosphate + Pyruvate  (cytoplasm)
   Genes: G_CUJ60478__46__1 [CUJ60478.1]

11. Phosphogluconate dehydrogenase, EC 1.1.1.44, 1.1.1.351
   6-Phospho-D-gluconate + NADP+ -> D-Ribulose 5-phosphate + NADPH + CO2  (cytoplasm)

Subsystem: Pentose phosphate pathway